One subsystem of 45851.0 (lanl/friendlyNets), a genome-scale metabolic model of Eshraghiella crossota: 40 reactions and 30 genes.
The model file names no subsystems; reactions are grouped by the subsystem or pathway that their identifiers have in BiGG, VMH, KEGG or MetaCyc, so a group may be only a fragment of its pathway.

1. ATP:CMP phosphotransferase, EC 2.7.4.14, 2.7.4.25
   ATP + CMP + H+ <=> ADP + CDP  (cytosol)
   Genes: NQ527_RS09710 or NQ527_RS04275 or NQ527_RS06440 or cmk or NQ527_RS04385 or NQ527_RS05250

2. ATP:CDP phosphotransferase, EC 2.7.4.6
   ATP + CDP => ADP + CTP  (cytosol)

3. 2'-Deoxyuridine 5'-triphosphate:oxydized-thioredoxin 2'-oxidoreductase, EC 1.17.4.2
   trdrd + CTP => trdox + H2O + dCTP  (cytosol)
   Genes: nrdD

4. dCTP:cytidine 5'-phosphotransferase, EC 2.7.1.48
   dCTP + Cytidine <=> CMP + H+ + dCDP  (cytosol)
   Genes: NQ527_RS05955

5. ATP:dCMP phosphotransferase, EC 2.7.4.14, 2.7.4.25
   dCMP + ATP + H+ <=> dCDP + ADP  (cytosol)
   Genes: NQ527_RS09710 or NQ527_RS04275 or NQ527_RS06440 or cmk or NQ527_RS04385 or NQ527_RS05250

6. dCTP:uridine 5'-phosphotransferase, EC 2.7.1.48
   Uridine + dCTP <=> H+ + UMP + dCDP  (cytosol)
   Genes: NQ527_RS05955

7. dATP:uridine 5'-phosphotransferase, EC 2.7.1.48
   dATP + Uridine <=> dADP + H+ + UMP  (cytosol)
   Genes: NQ527_RS05955

8. dGTP:uridine 5'-phosphotransferase, EC 2.7.1.48
   dGTP + Uridine <=> H+ + UMP + dGDP  (cytosol)
   Genes: NQ527_RS05955

9. ATP:UMP phosphotransferase, EC 2.7.4.14, 2.7.4.22, 2.7.4.4
   ATP + H+ + UMP <=> ADP + UDP  (cytosol)
   Genes: pyrH

10. dUTP:uridine 5'-phosphotransferase, EC 2.7.1.48
   Uridine + dUTP <=> H+ + UMP + dUDP  (cytosol)
   Genes: NQ527_RS05955

11. dUTP:cytidine 5'-phosphotransferase, EC 2.7.1.48
   dUTP + Cytidine <=> dUDP + CMP + H+  (cytosol)
   Genes: NQ527_RS05955

12. dGTP:cytidine 5'-phosphotransferase, EC 2.7.1.48
   dGTP + Cytidine <=> CMP + H+ + dGDP  (cytosol)
   Genes: NQ527_RS05955

13. dATP:cytidine 5'-phosphotransferase, EC 2.7.1.48
   dATP + Cytidine <=> CMP + H+ + dADP  (cytosol)
   Genes: NQ527_RS05955

14. NADPH:oxidized-thioredoxin oxidoreductase, EC 1.6.4.5, 1.8.1.9
   NADPH + H+ + trdox <=> NADP + trdrd  (cytosol)
   Genes: NQ527_RS03795

15. 2'-Deoxyuridine 5'-triphosphate:oxydized-thioredoxin 2'-oxidoreductase, EC 1.17.4.2
   UTP + trdrd => H2O + dUTP + trdox  (cytosol)
   Genes: nrdD

16. dUTP nucleotidohydrolase, EC 3.6.1.19, 3.6.1.23
   H2O + dUTP => PPi + 2 H+ + dUMP  (cytosol)
   Genes: dut or NQ527_RS12135

17. 5,10-Methylenetetrahydrofolate:dUMP C-methyltransferase, EC 2.1.1.45
   5-10-Methylenetetrahydrofolate + dUMP => dTMP + Dihydrofolate  (cytosol)
   Genes: thyA

18. dCMP aminohydrolase, EC 3.5.4.12
   H2O + H+ + dCMP => dUMP + NH3  (cytosol)
   Genes: NQ527_RS06300

19. (S)-Dihydroorotate amidohydrolase, EC 3.5.2.3
   S-Dihydroorotate + H2O <=> N-Carbamoyl-L-aspartate + H+  (cytosol)
   Genes: NQ527_RS09565

20. thymidine:phosphate deoxy-alpha-D-ribosyltransferase, EC 2.4.2.2, 2.4.2.4
   Thymidine + Phosphate <=> Thymine + deoxyribose-1-phosphate  (cytosol)
   Genes: NQ527_RS07165

21. deoxyuridine:orthophosphate 2-deoxy-D-ribosyltransferase, EC 2.4.2.1, 2.4.2.23, 2.4.2.3
   Phosphate + Deoxyuridine <=> Uracil + deoxyribose-1-phosphate  (cytosol)
   Genes: NQ527_RS07165 or NQ527_RS08465

22. UMP:diphosphate phospho-alpha-D-ribosyltransferase, EC 2.4.2.9
   Uracil + PRPP => PPi + H+ + UMP  (cytosol)
   Genes: upp

23. Uridine:phosphate alpha-D-ribosyltransferase, EC 2.4.2.2, 2.4.2.3
   Phosphate + Uridine <=> Uracil + Ribose 1-phosphate  (cytosol)
   Genes: NQ527_RS07165

24. Cytidine:orthophosphate alpha-D-ribosyltransferase, EC 2.4.2.2
   Phosphate + Cytidine <=> Cytosine + Ribose 1-phosphate  (cytosol)
   Genes: NQ527_RS07165

25. Cytosine aminohydrolase, EC 3.5.4.1
   Cytosine + H2O + H+ => Uracil + NH3  (cytosol)
   Genes: NQ527_RS03125

26. dTTP:cytidine 5'-phosphotransferase, EC 2.7.1.48
   TTP + Cytidine => CMP + H+ + dTDP  (cytosol)
   Genes: NQ527_RS05955

27. 5-Methylcytosine aminohydrolase, EC 3.5.4.1
   5-Methylcytosine + H2O + H+ => NH3 + Thymine  (cytosol)
   Genes: NQ527_RS03125

28. P1,P4-bis(5'-uridyl)-tetraphosphate uridylohydrolase, EC 3.6.1.17
   UppppU + H2O => UTP + H+ + UMP  (cytosol)
   Genes: NQ527_RS00260

29. UTP:uridine 5'-phosphotransferase, EC 2.7.1.48
   UTP + Uridine => UDP + H+ + UMP  (cytosol)
   Genes: NQ527_RS05955

30. UTP:L-glutamine amido-ligase (ADP-forming), EC 6.3.4.2
   H2O + ATP + L-Glutamine + UTP => ADP + Phosphate + L-Glutamate + CTP + 2 H+  (cytosol)
   Genes: NQ527_RS02645

31. UTP:ammonia ligase(ADP-forming), EC 6.3.4.2
   ATP + NH3 + UTP => ADP + Phosphate + CTP + 2 H+  (cytosol)
   Genes: NQ527_RS02645

32. hydrogen-carbonate:L-glutamine amido-ligase (ADP-forming, carbamate-phosphorylating), EC 6.3.5.5
   H2O + 2 ATP + L-Glutamine + H2CO3 => 2 ADP + Phosphate + L-Glutamate + 2 H+ + Carbamoylphosphate  (cytosol)
   Genes: carB and NQ527_RS09290

33. Carbamoyl-phosphate:L-aspartate carbamoyltransferase, EC 2.1.3.2
   L-Aspartate + Carbamoylphosphate => Phosphate + H+ + N-Carbamoyl-L-aspartate  (cytosol)
   Genes: NQ527_RS05965 or pyrB

34. (S)-dihydroorotate:NAD+ oxidoreductase, EC 1.3.1.14, 1.3.3.2
   NAD + S-Dihydroorotate <=> NADH + H+ + Orotate  (cytosol)
   Genes: NQ527_RS09550 or NQ527_RS09555

35. Orotidine-5'-phosphate:diphosphate phospho-alpha-D-ribosyl-transferase, EC 2.4.2.10
   Orotate + PRPP => PPi + H+ + Orotidylic acid  (cytosol)
   Genes: pyrE

36. orotidine-5'-phosphate carboxy-lyase (UMP-forming), EC 4.1.1.23
   Orotidylic acid + H+ => UMP + CO2  (cytosol)
   Genes: pyrF

37. Deoxycytidine aminohydrolase, EC 3.5.4.14, 3.5.4.5
   Deoxycytidine + H2O + H+ => Deoxyuridine + NH3  (cytosol)
   Genes: NQ527_RS06280

38. Cytidine aminohydrolase, EC 3.5.4.5
   H2O + H+ + Cytidine => NH3 + Uridine  (cytosol)
   Genes: NQ527_RS06280

39. dTTP:uridine 5'-phosphotransferase, EC 2.7.1.48
   Uridine + TTP => H+ + UMP + dTDP  (cytosol)
   Genes: NQ527_RS05955

40. ATP:UDP phosphotransferase, EC 2.7.4.6
   ATP + UDP => ADP + UTP  (cytosol)

Genes: NQ527_RS09710, NQ527_RS04275, NQ527_RS06440, cmk, NQ527_RS04385, NQ527_RS05250, NQ527_RS05955, nrdD, pyrF, NQ527_RS03125, NQ527_RS06300, pyrE, NQ527_RS09565, NQ527_RS07165, upp, NQ527_RS02645, NQ527_RS05965, pyrB, NQ527_RS00260, carB, NQ527_RS09290, NQ527_RS09550, NQ527_RS09555, NQ527_RS06280, pyrH, NQ527_RS08465, dut, NQ527_RS12135, NQ527_RS03795, thyA

Subsystem: Pyrimidine metabolism